Pathway: Fatty acid biosynthesis - Buchnera aphidicola USDA (Myzus persicae)
KEGG pathway bapu00061
Organism: Buchnera aphidicola USDA (Myzus persicae) (Prokaryotes > Bacteria > Enterobacteria > Buchnera)
Projected from a reference pathway through KEGG orthologs, so not all of it need apply to this organism.
Class: Metabolism > Lipid metabolism

Fatty acid biosynthesis, elongation (module M00083, complete in this genome):
(1) Acetyl-[acyl-carrier protein] + Malonyl-[acyl-carrier protein] => Acetoacetyl-[acp]. Acetyl-[acyl-carrier protein] + Malonyl-[acyl-carrier protein] <=> Acetoacetyl-[acp] + CO2 + Acyl-carrier protein (R04355, EC 2.3.1.41). Catalysed by 3-oxoacyl-[acyl-carrier-protein] synthase I: fabb (BUMPUSDA_CDS00502).
(2) Acetoacetyl-[acp] <=> (3R)-3-Hydroxybutanoyl-[acyl-carrier protein]. (3R)-3-Hydroxybutanoyl-[acyl-carrier protein] + NADP+ <=> Acetoacetyl-[acp] + NADPH + H+ (R04533, EC 1.1.1.100). Catalysed by 3-oxoacyl-[acyl-carrier protein] reductase: fabg (BUMPUSDA_CDS00245).
(3) (3R)-3-Hydroxybutanoyl-[acyl-carrier protein] <=> But-2-enoyl-[acyl-carrier protein]. (3R)-3-Hydroxybutanoyl-[acyl-carrier protein] <=> But-2-enoyl-[acyl-carrier protein] + H2O (R04428, EC 4.2.1.59). Catalysed by 3-hydroxyacyl-[acyl-carrier-protein] dehydratase: yaet (BUMPUSDA_CDS00356).
(4) But-2-enoyl-[acyl-carrier protein] <=> Butyryl-[acp]. Butyryl-[acp] + NAD+ <=> But-2-enoyl-[acyl-carrier protein] + NADH + H+ (R04429, EC 1.3.1.9). Catalysed by enoyl-[acyl-carrier protein] reductase I: fabi (BUMPUSDA_CDS00331). Alternatively: Butyryl-[acp] + NADP+ <=> But-2-enoyl-[acyl-carrier protein] + NADPH + H+ (R04430, EC 1.3.1.10). Catalysed by enoyl-[acyl-carrier protein] reductase I: fabi.
(5) Butyryl-[acp] + Malonyl-[acyl-carrier protein] => 3-Oxohexanoyl-[acp]. Butyryl-[acp] + Malonyl-[acyl-carrier protein] <=> 3-Oxohexanoyl-[acp] + CO2 + Acyl-carrier protein (R04952, EC 2.3.1.41). Catalysed by 3-oxoacyl-[acyl-carrier-protein] synthase I: fabb.
(6) 3-Oxohexanoyl-[acp] <=> (3R)-3-Hydroxyhexanoyl-[acyl-carrier protein]. (3R)-3-Hydroxyhexanoyl-[acyl-carrier protein] + NADP+ <=> 3-Oxohexanoyl-[acp] + NADPH + H+ (R04953, EC 1.1.1.100). Catalysed by 3-oxoacyl-[acyl-carrier protein] reductase: fabg.
(7) (3R)-3-Hydroxyhexanoyl-[acyl-carrier protein] <=> trans-Hex-2-enoyl-[acp]. (3R)-3-Hydroxyhexanoyl-[acyl-carrier protein] <=> trans-Hex-2-enoyl-[acp] + H2O (R04954, EC 4.2.1.59). Catalysed by 3-hydroxyacyl-[acyl-carrier-protein] dehydratase: yaet.
(8) trans-Hex-2-enoyl-[acp] <=> Hexanoyl-[acp]. Hexanoyl-[acp] + NAD+ <=> trans-Hex-2-enoyl-[acp] + NADH + H+ (R04955, EC 1.3.1.9). Catalysed by enoyl-[acyl-carrier protein] reductase I: fabi. Alternatively: Hexanoyl-[acp] + NADP+ <=> trans-Hex-2-enoyl-[acp] + NADPH + H+ (R04956, EC 1.3.1.10). Catalysed by enoyl-[acyl-carrier protein] reductase I: fabi.
(9) Hexanoyl-[acp] + Malonyl-[acyl-carrier protein] => 3-Oxooctanoyl-[acp]. Hexanoyl-[acp] + Malonyl-[acyl-carrier protein] <=> 3-Oxooctanoyl-[acp] + CO2 + Acyl-carrier protein (R04957, EC 2.3.1.41). Catalysed by 3-oxoacyl-[acyl-carrier-protein] synthase I: fabb.
(10) 3-Oxooctanoyl-[acp] <=> (3R)-3-Hydroxyoctanoyl-[acyl-carrier protein]. (3R)-3-Hydroxyoctanoyl-[acyl-carrier protein] + NADP+ <=> 3-Oxooctanoyl-[acp] + NADPH + H+ (R04536, EC 1.1.1.100). Catalysed by 3-oxoacyl-[acyl-carrier protein] reductase: fabg.
(11) (3R)-3-Hydroxyoctanoyl-[acyl-carrier protein] <=> trans-Oct-2-enoyl-[acp]. (3R)-3-Hydroxyoctanoyl-[acyl-carrier protein] <=> trans-Oct-2-enoyl-[acp] + H2O (R04537, EC 4.2.1.59). Catalysed by 3-hydroxyacyl-[acyl-carrier-protein] dehydratase: yaet.
(12) trans-Oct-2-enoyl-[acp] <=> Octanoyl-[acp]. Octanoyl-[acp] + NAD+ <=> trans-Oct-2-enoyl-[acp] + NADH + H+ (R04958, EC 1.3.1.9). Catalysed by enoyl-[acyl-carrier protein] reductase I: fabi. Alternatively: Octanoyl-[acp] + NADP+ <=> trans-Oct-2-enoyl-[acp] + NADPH + H+ (R04959, EC 1.3.1.10). Catalysed by enoyl-[acyl-carrier protein] reductase I: fabi.
(13) Octanoyl-[acp] + Malonyl-[acyl-carrier protein] => 3-Oxodecanoyl-[acp]. Octanoyl-[acp] + Malonyl-[acyl-carrier protein] <=> 3-Oxodecanoyl-[acp] + CO2 + Acyl-carrier protein (R04960, EC 2.3.1.41). Catalysed by 3-oxoacyl-[acyl-carrier-protein] synthase I: fabb.
(14) 3-Oxodecanoyl-[acp] <=> (3R)-3-Hydroxydecanoyl-[acyl-carrier protein]. (3R)-3-Hydroxydecanoyl-[acyl-carrier protein] + NADP+ <=> 3-Oxodecanoyl-[acp] + NADPH (R04534, EC 1.1.1.100). Catalysed by 3-oxoacyl-[acyl-carrier protein] reductase: fabg.
(15) (3R)-3-Hydroxydecanoyl-[acyl-carrier protein] <=> trans-Dec-2-enoyl-[acp]. (3R)-3-Hydroxydecanoyl-[acyl-carrier protein] <=> trans-Dec-2-enoyl-[acp] + H2O (R04535, EC 4.2.1.59). Catalysed by 3-hydroxyacyl-[acyl-carrier-protein] dehydratase: yaet.
(16) trans-Dec-2-enoyl-[acp] <=> Decanoyl-[acp]. Decanoyl-[acp] + NAD+ <=> trans-Dec-2-enoyl-[acp] + NADH + H+ (R04961, EC 1.3.1.9). Catalysed by enoyl-[acyl-carrier protein] reductase I: fabi. Alternatively: Decanoyl-[acp] + NADP+ <=> trans-Dec-2-enoyl-[acp] + NADPH + H+ (R04962, EC 1.3.1.10). Catalysed by enoyl-[acyl-carrier protein] reductase I: fabi.
(17) Decanoyl-[acp] + Malonyl-[acyl-carrier protein] => 3-Oxododecanoyl-[acp]. Decanoyl-[acp] + Malonyl-[acyl-carrier protein] <=> 3-Oxododecanoyl-[acp] + CO2 + Acyl-carrier protein (R04963, EC 2.3.1.41). Catalysed by 3-oxoacyl-[acyl-carrier-protein] synthase I: fabb.
(18) 3-Oxododecanoyl-[acp] <=> (3R)-3-Hydroxydodecanoyl-[acyl-carrier protein]. (3R)-3-Hydroxydodecanoyl-[acyl-carrier protein] + NADP+ <=> 3-Oxododecanoyl-[acp] + NADPH + H+ (R04964, EC 1.1.1.100). Catalysed by 3-oxoacyl-[acyl-carrier protein] reductase: fabg.
(19) (3R)-3-Hydroxydodecanoyl-[acyl-carrier protein] <=> trans-Dodec-2-enoyl-[acp]. (3R)-3-Hydroxydodecanoyl-[acyl-carrier protein] <=> trans-Dodec-2-enoyl-[acp] + H2O (R04965, EC 4.2.1.59). Catalysed by 3-hydroxyacyl-[acyl-carrier-protein] dehydratase: yaet.
(20) trans-Dodec-2-enoyl-[acp] <=> Dodecanoyl-[acyl-carrier protein]. Dodecanoyl-[acyl-carrier protein] + NAD+ <=> trans-Dodec-2-enoyl-[acp] + NADH + H+ (R04724, EC 1.3.1.9). Catalysed by enoyl-[acyl-carrier protein] reductase I: fabi. Alternatively: Dodecanoyl-[acyl-carrier protein] + NADP+ <=> trans-Dodec-2-enoyl-[acp] + NADPH + H+ (R04725, EC 1.3.1.10). Catalysed by enoyl-[acyl-carrier protein] reductase I: fabi.
(21) Dodecanoyl-[acyl-carrier protein] + Malonyl-[acyl-carrier protein] => 3-Oxotetradecanoyl-[acp]. Dodecanoyl-[acyl-carrier protein] + Malonyl-[acyl-carrier protein] <=> 3-Oxotetradecanoyl-[acp] + CO2 + Acyl-carrier protein (R04726, EC 2.3.1.41). Catalysed by 3-oxoacyl-[acyl-carrier-protein] synthase I: fabb.
(22) 3-Oxotetradecanoyl-[acp] <=> (3R)-3-Hydroxytetradecanoyl-[acyl-carrier protein]. (3R)-3-Hydroxytetradecanoyl-[acyl-carrier protein] + NADP+ <=> 3-Oxotetradecanoyl-[acp] + NADPH + H+ (R04566, EC 1.1.1.100). Catalysed by 3-oxoacyl-[acyl-carrier protein] reductase: fabg.
(23) (3R)-3-Hydroxytetradecanoyl-[acyl-carrier protein] <=> trans-Tetradec-2-enoyl-[acp]. (3R)-3-Hydroxytetradecanoyl-[acyl-carrier protein] <=> trans-Tetradec-2-enoyl-[acp] + H2O (R04568, EC 4.2.1.59). Catalysed by 3-hydroxyacyl-[acyl-carrier-protein] dehydratase: yaet.
(24) trans-Tetradec-2-enoyl-[acp] <=> Tetradecanoyl-[acp]. Tetradecanoyl-[acp] + NAD+ <=> trans-Tetradec-2-enoyl-[acp] + NADH + H+ (R04966, EC 1.3.1.9). Catalysed by enoyl-[acyl-carrier protein] reductase I: fabi. Alternatively: Tetradecanoyl-[acp] + NADP+ <=> trans-Tetradec-2-enoyl-[acp] + NADPH + H+ (R04967, EC 1.3.1.10). Catalysed by enoyl-[acyl-carrier protein] reductase I: fabi.
(25) Tetradecanoyl-[acp] + Malonyl-[acyl-carrier protein] => 3-Oxohexadecanoyl-[acp]. Tetradecanoyl-[acp] + Malonyl-[acyl-carrier protein] <=> 3-Oxohexadecanoyl-[acp] + CO2 + Acyl-carrier protein (R04968, EC 2.3.1.41). Catalysed by 3-oxoacyl-[acyl-carrier-protein] synthase I: fabb.
(26) 3-Oxohexadecanoyl-[acp] <=> (3R)-3-Hydroxypalmitoyl-[acyl-carrier protein]. (3R)-3-Hydroxypalmitoyl-[acyl-carrier protein] + NADP+ <=> 3-Oxohexadecanoyl-[acp] + NADPH + H+ (R04543, EC 1.1.1.100). Catalysed by 3-oxoacyl-[acyl-carrier protein] reductase: fabg.
(27) (3R)-3-Hydroxypalmitoyl-[acyl-carrier protein] <=> trans-Hexadec-2-enoyl-[acp]. (3R)-3-Hydroxypalmitoyl-[acyl-carrier protein] <=> trans-Hexadec-2-enoyl-[acp] + H2O (R04544, EC 4.2.1.59). Catalysed by 3-hydroxyacyl-[acyl-carrier-protein] dehydratase: yaet.
(28) trans-Hexadec-2-enoyl-[acp] <=> Hexadecanoyl-[acp]. Hexadecanoyl-[acp] + NAD+ <=> trans-Hexadec-2-enoyl-[acp] + NADH + H+ (R04969, EC 1.3.1.9). Catalysed by enoyl-[acyl-carrier protein] reductase I: fabi. Alternatively: Hexadecanoyl-[acp] + NADP+ <=> trans-Hexadec-2-enoyl-[acp] + NADPH + H+ (R04970, EC 1.3.1.10). Catalysed by enoyl-[acyl-carrier protein] reductase I: fabi.

Further reactions:
- Malonyl-CoA => Malonyl-[acyl-carrier protein]. Malonyl-CoA + Acyl-carrier protein <=> CoA + Malonyl-[acyl-carrier protein] (R01626, EC 2.3.1.39). Catalysed by [acyl-carrier-protein] S-malonyltransferase: fabd (BUMPUSDA_CDS00246).
- Acyl-[acyl-carrier protein] + Malonyl-[acyl-carrier protein] => 3-Oxoacyl-[acyl-carrier protein]. Acyl-[acyl-carrier protein] + Malonyl-[acyl-carrier protein] <=> 3-Oxoacyl-[acyl-carrier protein] + CO2 + Acyl-carrier protein (R02768, EC 2.3.1.41). Catalysed by 3-oxoacyl-[acyl-carrier-protein] synthase I: fabb.
- 3-Oxoacyl-[acyl-carrier protein] <=> (3R)-3-Hydroxyacyl-[acyl-carrier protein]. (3R)-3-Hydroxyacyl-[acyl-carrier protein] + NADP+ <=> 3-Oxoacyl-[acyl-carrier protein] + NADPH + H+ (R02767, EC 1.1.1.100). Catalysed by 3-oxoacyl-[acyl-carrier protein] reductase: fabg.
- (3R)-3-Hydroxyacyl-[acyl-carrier protein] <=> trans-2,3-Dehydroacyl-[acyl-carrier protein]. (3R)-3-Hydroxyacyl-[acyl-carrier protein] <=> trans-2,3-Dehydroacyl-[acyl-carrier protein] + H2O (R10208, EC 4.2.1.59). Catalysed by 3-hydroxyacyl-[acyl-carrier-protein] dehydratase: yaet.
- trans-2,3-Dehydroacyl-[acyl-carrier protein] <=> Acyl-[acyl-carrier protein]. Acyl-[acyl-carrier protein] + NAD+ <=> trans-2,3-Dehydroacyl-[acyl-carrier protein] + NADH + H+ (R01403, EC 1.3.1.9). Catalysed by enoyl-[acyl-carrier protein] reductase I: fabi.
- trans-2,3-Dehydroacyl-[acyl-carrier protein] <=> Acyl-[acyl-carrier protein]. Acyl-[acyl-carrier protein] + NADP+ <=> trans-2,3-Dehydroacyl-[acyl-carrier protein] + NADPH + H+ (R01404, EC 1.3.1.10). Catalysed by enoyl-[acyl-carrier protein] reductase I: fabi.
- Hexadecanoyl-[acp] + Malonyl-[acyl-carrier protein] => 3-Oxostearoyl-[acp]. Hexadecanoyl-[acp] + Malonyl-[acyl-carrier protein] <=> 3-Oxostearoyl-[acp] + Acyl-carrier protein + CO2 (R07762, EC 2.3.1.41). Catalysed by 3-oxoacyl-[acyl-carrier-protein] synthase I: fabb.
- 3-Oxostearoyl-[acp] <=> (3R)-3-Hydroxyoctadecanoyl-[acyl-carrier protein]. 3-Oxostearoyl-[acp] + NADPH + H+ <=> (3R)-3-Hydroxyoctadecanoyl-[acyl-carrier protein] + NADP+ (R07763, EC 1.1.1.100). Catalysed by 3-oxoacyl-[acyl-carrier protein] reductase: fabg.
- (3R)-3-Hydroxyoctadecanoyl-[acyl-carrier protein] <=> (2E)-Octadecenoyl-[acp]. (3R)-3-Hydroxyoctadecanoyl-[acyl-carrier protein] <=> (2E)-Octadecenoyl-[acp] + H2O (R07764, EC 2.3.1.-, 4.2.1.-). Catalysed by 3-hydroxyacyl-[acyl-carrier-protein] dehydratase: yaet.
- (2E)-Octadecenoyl-[acp] <=> Octadecanoyl-[acyl-carrier protein]. (2E)-Octadecenoyl-[acp] + NADH + H+ <=> Octadecanoyl-[acyl-carrier protein] + NAD+ (R07765, EC 1.3.1.9). Catalysed by enoyl-[acyl-carrier protein] reductase I: fabi.

Modules complete in this genome:
- Fatty acid biosynthesis, elongation (M00083)
